Diacylglycerol kinase beta (gene DGKB, UniProt Q9Y6T7, HMDBP00238, locus 7p21.2); also called 90 kDa diacylglycerol kinase, DAG kinase beta, DGK-beta, Diglyceride kinase beta (part 6 of 13)

Organism: Homo sapiens

Associated metabolites:
PA(20:3(5Z,8Z,11Z)-O(14R,15S)/18:3(9Z,12Z,15Z)); PA(20:3(5Z,8Z,11Z)-O(14R,15S)/18:4(6Z,9Z,12Z,15Z)); PA(20:3(5Z,8Z,11Z)-O(14R,15S)/19:0); PA(20:3(5Z,8Z,11Z)-O(14R,15S)/19:2(10Z,13Z)); PA(20:3(5Z,8Z,11Z)-O(14R,15S)/20:0); PA(20:3(5Z,8Z,11Z)-O(14R,15S)/20:1(11Z)); PA(20:3(5Z,8Z,11Z)-O(14R,15S)/20:2(11Z,14Z)); PA(20:3(5Z,8Z,11Z)-O(14R,15S)/20:3(5Z,8Z,11Z)); PA(20:3(5Z,8Z,11Z)-O(14R,15S)/20:3(8Z,11Z,14Z)); PA(20:3(5Z,8Z,11Z)-O(14R,15S)/20:4(5Z,8Z,11Z,14Z)); PA(20:3(5Z,8Z,11Z)-O(14R,15S)/20:4(8Z,11Z,14Z,17Z)); PA(20:3(5Z,8Z,11Z)-O(14R,15S)/20:5(5Z,8Z,11Z,14Z,17Z)); PA(20:3(5Z,8Z,11Z)-O(14R,15S)/21:0); PA(20:3(5Z,8Z,11Z)-O(14R,15S)/22:0); PA(20:3(5Z,8Z,11Z)-O(14R,15S)/22:1(13Z)); PA(20:3(5Z,8Z,11Z)-O(14R,15S)/22:2(13Z,16Z)); PA(20:3(5Z,8Z,11Z)-O(14R,15S)/22:4(7Z,10Z,13Z,16Z)); PA(20:3(5Z,8Z,11Z)-O(14R,15S)/22:5(4Z,7Z,10Z,13Z,16Z)); PA(20:3(5Z,8Z,11Z)-O(14R,15S)/22:5(7Z,10Z,13Z,16Z,19Z)); PA(20:3(5Z,8Z,11Z)-O(14R,15S)/22:6(4Z,7Z,10Z,13Z,16Z,19Z)); PA(20:3(5Z,8Z,11Z)-O(14R,15S)/24:0); PA(20:3(5Z,8Z,11Z)-O(14R,15S)/24:1(15Z)); PA(20:3(5Z,8Z,11Z)-O(14R,15S)/2:0); PA(20:3(5Z,8Z,11Z)-O(14R,15S)/8:0); PA(20:3(5Z,8Z,11Z)-O(14R,15S)/a-13:0); PA(20:3(5Z,8Z,11Z)-O(14R,15S)/a-15:0); PA(20:3(5Z,8Z,11Z)-O(14R,15S)/a-17:0); PA(20:3(5Z,8Z,11Z)-O(14R,15S)/a-21:0); PA(20:3(5Z,8Z,11Z)-O(14R,15S)/a-25:0); PA(20:3(5Z,8Z,11Z)-O(14R,15S)/i-12:0); PA(20:3(5Z,8Z,11Z)-O(14R,15S)/i-13:0); PA(20:3(5Z,8Z,11Z)-O(14R,15S)/i-14:0); PA(20:3(5Z,8Z,11Z)-O(14R,15S)/i-15:0); PA(20:3(5Z,8Z,11Z)-O(14R,15S)/i-16:0); PA(20:3(5Z,8Z,11Z)-O(14R,15S)/i-17:0); PA(20:3(5Z,8Z,11Z)-O(14R,15S)/i-18:0); PA(20:3(5Z,8Z,11Z)-O(14R,15S)/i-19:0); PA(20:3(5Z,8Z,11Z)-O(14R,15S)/i-20:0); PA(20:3(5Z,8Z,11Z)-O(14R,15S)/i-21:0); PA(20:3(5Z,8Z,11Z)-O(14R,15S)/i-22:0); PA(20:3(5Z,8Z,11Z)-O(14R,15S)/i-24:0); PA(20:3(5Z,8Z,11Z)-O(14R,15S)/P-16:0); PA(20:3(5Z,8Z,11Z)/14:0); PA(20:3(5Z,8Z,11Z)/14:1(9Z)); PA(20:3(5Z,8Z,11Z)/15:0); PA(20:3(5Z,8Z,11Z)/16:0); PA(20:3(5Z,8Z,11Z)/16:1(9Z)); PA(20:3(5Z,8Z,11Z)/18:0); PA(20:3(5Z,8Z,11Z)/18:1(11Z)); PA(20:3(5Z,8Z,11Z)/18:1(12Z)-2OH(9,10)); PA(20:3(5Z,8Z,11Z)/18:1(12Z)-O(9S,10R)); PA(20:3(5Z,8Z,11Z)/18:1(9Z)); PA(20:3(5Z,8Z,11Z)/18:1(9Z)-O(12,13)); PA(20:3(5Z,8Z,11Z)/18:2(10E,12Z)+=O(9)); PA(20:3(5Z,8Z,11Z)/18:2(9Z,11E)+=O(13)); PA(20:3(5Z,8Z,11Z)/18:2(9Z,12Z)); PA(20:3(5Z,8Z,11Z)/18:3(10,12,15)-OH(9)); PA(20:3(5Z,8Z,11Z)/18:3(6Z,9Z,12Z)); PA(20:3(5Z,8Z,11Z)/18:3(9,11,15)-OH(13)); PA(20:3(5Z,8Z,11Z)/18:3(9Z,12Z,15Z)); PA(20:3(5Z,8Z,11Z)/18:4(6Z,9Z,12Z,15Z)); PA(20:3(5Z,8Z,11Z)/20:0); PA(20:3(5Z,8Z,11Z)/20:1(11Z)); PA(20:3(5Z,8Z,11Z)/20:2(11Z,14Z)); PA(20:3(5Z,8Z,11Z)/20:3(5Z,11Z,14Z)-O(8,9)); PA(20:3(5Z,8Z,11Z)/20:3(5Z,8Z,11Z)); PA(20:3(5Z,8Z,11Z)/20:3(5Z,8Z,11Z)-O(14R,15S)); PA(20:3(5Z,8Z,11Z)/20:3(5Z,8Z,14Z)-O(11S,12R)); PA(20:3(5Z,8Z,11Z)/20:3(6,8,11)-OH(5)); PA(20:3(5Z,8Z,11Z)/20:3(8Z,11Z,14Z)); PA(20:3(5Z,8Z,11Z)/20:3(8Z,11Z,14Z)-2OH(5,6)); PA(20:3(5Z,8Z,11Z)/20:3(8Z,11Z,14Z)-O(5,6)); PA(20:3(5Z,8Z,11Z)/20:4(5E,8Z,12Z,14Z)-OH(11R)); PA(20:3(5Z,8Z,11Z)/20:4(5Z,7E,11Z,14Z)-OH(9)); PA(20:3(5Z,8Z,11Z)/20:4(5Z,8Z,10E,14Z)-OH(12S)); PA(20:3(5Z,8Z,11Z)/20:4(5Z,8Z,11Z,13E)+=O(15)); PA(20:3(5Z,8Z,11Z)/20:4(5Z,8Z,11Z,13E)-OH(15S)); PA(20:3(5Z,8Z,11Z)/20:4(5Z,8Z,11Z,14Z)); PA(20:3(5Z,8Z,11Z)/20:4(5Z,8Z,11Z,14Z)-OH(16R)); PA(20:3(5Z,8Z,11Z)/20:4(5Z,8Z,11Z,14Z)-OH(17)); PA(20:3(5Z,8Z,11Z)/20:4(5Z,8Z,11Z,14Z)-OH(18R)); PA(20:3(5Z,8Z,11Z)/20:4(5Z,8Z,11Z,14Z)-OH(19S)); PA(20:3(5Z,8Z,11Z)/20:4(5Z,8Z,11Z,14Z)-OH(20)); PA(20:3(5Z,8Z,11Z)/20:4(6E,8Z,11Z,13E)-2OH(5S,15S)); PA(20:3(5Z,8Z,11Z)/20:4(6E,8Z,11Z,14Z)+=O(5)); PA(20:3(5Z,8Z,11Z)/20:4(6E,8Z,11Z,14Z)-OH(5S)); PA(20:3(5Z,8Z,11Z)/20:4(6Z,8E,10E,14Z)-2OH(5S,12R)); PA(20:3(5Z,8Z,11Z)/20:4(7E,9E,11Z,13E)-3OH(5S,6R,15S)); PA(20:3(5Z,8Z,11Z)/20:4(8Z,11Z,14Z,17Z)); PA(20:3(5Z,8Z,11Z)/20:4(8Z,11Z,14Z,17Z)-2OH(5S,6R)); PA(20:3(5Z,8Z,11Z)/20:5(5Z,8Z,10E,14Z,17Z)-OH(12)); PA(20:3(5Z,8Z,11Z)/20:5(5Z,8Z,11Z,14Z,16E)-OH(18)); PA(20:3(5Z,8Z,11Z)/20:5(5Z,8Z,11Z,14Z,16E)-OH(18R)); PA(20:3(5Z,8Z,11Z)/20:5(5Z,8Z,11Z,14Z,17Z)); PA(20:3(5Z,8Z,11Z)/20:5(6E,8Z,11Z,14Z,17Z)-OH(5)); PA(20:3(5Z,8Z,11Z)/20:5(7Z,9Z,11E,13E,17Z)-3OH(5,6,15)); PA(20:3(5Z,8Z,11Z)/22:0); PA(20:3(5Z,8Z,11Z)/22:1(13Z)); PA(20:3(5Z,8Z,11Z)/22:2(13Z,16Z)); PA(20:3(5Z,8Z,11Z)/22:4(7Z,10Z,13Z,16Z)); PA(20:3(5Z,8Z,11Z)/22:5(4Z,7Z,10Z,13Z,16Z)); PA(20:3(5Z,8Z,11Z)/22:5(4Z,7Z,10Z,13Z,19Z)-O(16,17)); PA(20:3(5Z,8Z,11Z)/22:5(7Z,10Z,13Z,16Z,19Z)); PA(20:3(5Z,8Z,11Z)/22:6(4Z,7Z,10Z,12E,16Z,19Z)-OH(14)); PA(20:3(5Z,8Z,11Z)/22:6(4Z,7Z,10Z,13E,15E,19Z)-OH(17)); PA(20:3(5Z,8Z,11Z)/22:6(4Z,7Z,10Z,13Z,16Z,19Z)); PA(20:3(5Z,8Z,11Z)/22:6(4Z,7Z,11E,13Z,15E,19Z)-2OH(10S,17)); PA(20:3(5Z,8Z,11Z)/22:6(4Z,8Z,10Z,13Z,16Z,19Z)-OH(7)); PA(20:3(5Z,8Z,11Z)/22:6(5Z,7Z,10Z,13Z,16Z,19Z)-OH(4)); PA(20:3(5Z,8Z,11Z)/22:6(5Z,8E,10Z,13Z,15E,19Z)-2OH(7S, 17S)); PA(20:3(5Z,8Z,11Z)/24:0); PA(20:3(5Z,8Z,11Z)/24:1(15Z)); PA(20:3(5Z,8Z,11Z)/5-iso PGF2VI); PA(20:3(5Z,8Z,11Z)/6 keto-PGF1alpha); PA(20:3(5Z,8Z,11Z)/LTE4); PA(20:3(5Z,8Z,11Z)/PGD1); PA(20:3(5Z,8Z,11Z)/PGD2); PA(20:3(5Z,8Z,11Z)/PGE1); PA(20:3(5Z,8Z,11Z)/PGE2); PA(20:3(5Z,8Z,11Z)/PGF1alpha); PA(20:3(5Z,8Z,11Z)/PGF2alpha); PA(20:3(5Z,8Z,11Z)/PGJ2); PA(20:3(5Z,8Z,11Z)/TXB2); PA(20:3(5Z,8Z,14Z)-O(11S,12R)/10:0); PA(20:3(5Z,8Z,14Z)-O(11S,12R)/12:0); PA(20:3(5Z,8Z,14Z)-O(11S,12R)/13:0); PA(20:3(5Z,8Z,14Z)-O(11S,12R)/14:0); PA(20:3(5Z,8Z,14Z)-O(11S,12R)/14:1(9Z)); PA(20:3(5Z,8Z,14Z)-O(11S,12R)/15:0); PA(20:3(5Z,8Z,14Z)-O(11S,12R)/16:0); PA(20:3(5Z,8Z,14Z)-O(11S,12R)/16:1(9Z)); PA(20:3(5Z,8Z,14Z)-O(11S,12R)/17:0); PA(20:3(5Z,8Z,14Z)-O(11S,12R)/18:0); PA(20:3(5Z,8Z,14Z)-O(11S,12R)/18:1(11Z)); PA(20:3(5Z,8Z,14Z)-O(11S,12R)/18:1(9Z)); PA(20:3(5Z,8Z,14Z)-O(11S,12R)/18:2(9Z,11Z)); PA(20:3(5Z,8Z,14Z)-O(11S,12R)/18:2(9Z,12Z)); PA(20:3(5Z,8Z,14Z)-O(11S,12R)/18:3(6Z,9Z,12Z)); PA(20:3(5Z,8Z,14Z)-O(11S,12R)/18:3(9Z,12Z,15Z)); PA(20:3(5Z,8Z,14Z)-O(11S,12R)/18:4(6Z,9Z,12Z,15Z)); PA(20:3(5Z,8Z,14Z)-O(11S,12R)/19:0); PA(20:3(5Z,8Z,14Z)-O(11S,12R)/19:2(10Z,13Z)); PA(20:3(5Z,8Z,14Z)-O(11S,12R)/20:0); PA(20:3(5Z,8Z,14Z)-O(11S,12R)/20:1(11Z)); PA(20:3(5Z,8Z,14Z)-O(11S,12R)/20:2(11Z,14Z)); PA(20:3(5Z,8Z,14Z)-O(11S,12R)/20:3(5Z,8Z,11Z)); PA(20:3(5Z,8Z,14Z)-O(11S,12R)/20:3(8Z,11Z,14Z)); PA(20:3(5Z,8Z,14Z)-O(11S,12R)/20:4(5Z,8Z,11Z,14Z)); PA(20:3(5Z,8Z,14Z)-O(11S,12R)/20:4(8Z,11Z,14Z,17Z)); PA(20:3(5Z,8Z,14Z)-O(11S,12R)/20:5(5Z,8Z,11Z,14Z,17Z)); PA(20:3(5Z,8Z,14Z)-O(11S,12R)/21:0); PA(20:3(5Z,8Z,14Z)-O(11S,12R)/22:0); PA(20:3(5Z,8Z,14Z)-O(11S,12R)/22:1(13Z)); PA(20:3(5Z,8Z,14Z)-O(11S,12R)/22:2(13Z,16Z)); PA(20:3(5Z,8Z,14Z)-O(11S,12R)/22:4(7Z,10Z,13Z,16Z)); PA(20:3(5Z,8Z,14Z)-O(11S,12R)/22:5(4Z,7Z,10Z,13Z,16Z)); PA(20:3(5Z,8Z,14Z)-O(11S,12R)/22:5(7Z,10Z,13Z,16Z,19Z)); PA(20:3(5Z,8Z,14Z)-O(11S,12R)/22:6(4Z,7Z,10Z,13Z,16Z,19Z)); PA(20:3(5Z,8Z,14Z)-O(11S,12R)/24:0); PA(20:3(5Z,8Z,14Z)-O(11S,12R)/24:1(15Z)); PA(20:3(5Z,8Z,14Z)-O(11S,12R)/2:0); PA(20:3(5Z,8Z,14Z)-O(11S,12R)/8:0); PA(20:3(5Z,8Z,14Z)-O(11S,12R)/a-13:0); PA(20:3(5Z,8Z,14Z)-O(11S,12R)/a-15:0); PA(20:3(5Z,8Z,14Z)-O(11S,12R)/a-17:0); PA(20:3(5Z,8Z,14Z)-O(11S,12R)/a-21:0); PA(20:3(5Z,8Z,14Z)-O(11S,12R)/a-25:0); PA(20:3(5Z,8Z,14Z)-O(11S,12R)/i-12:0); PA(20:3(5Z,8Z,14Z)-O(11S,12R)/i-13:0); PA(20:3(5Z,8Z,14Z)-O(11S,12R)/i-14:0); PA(20:3(5Z,8Z,14Z)-O(11S,12R)/i-15:0); PA(20:3(5Z,8Z,14Z)-O(11S,12R)/i-16:0); PA(20:3(5Z,8Z,14Z)-O(11S,12R)/i-17:0); PA(20:3(5Z,8Z,14Z)-O(11S,12R)/i-18:0); PA(20:3(5Z,8Z,14Z)-O(11S,12R)/i-19:0); PA(20:3(5Z,8Z,14Z)-O(11S,12R)/i-20:0); PA(20:3(5Z,8Z,14Z)-O(11S,12R)/i-21:0); PA(20:3(5Z,8Z,14Z)-O(11S,12R)/i-22:0); PA(20:3(5Z,8Z,14Z)-O(11S,12R)/i-24:0); PA(20:3(5Z,8Z,14Z)-O(11S,12R)/P-16:0); PA(20:3(6,8,11)-OH(5)/10:0); PA(20:3(6,8,11)-OH(5)/12:0); PA(20:3(6,8,11)-OH(5)/13:0); PA(20:3(6,8,11)-OH(5)/14:0); PA(20:3(6,8,11)-OH(5)/14:1(9Z)); PA(20:3(6,8,11)-OH(5)/15:0); PA(20:3(6,8,11)-OH(5)/16:0); PA(20:3(6,8,11)-OH(5)/16:1(9Z)); PA(20:3(6,8,11)-OH(5)/17:0); PA(20:3(6,8,11)-OH(5)/18:0); PA(20:3(6,8,11)-OH(5)/18:1(11Z)); PA(20:3(6,8,11)-OH(5)/18:1(9Z)); PA(20:3(6,8,11)-OH(5)/18:2(9Z,11Z)); PA(20:3(6,8,11)-OH(5)/18:2(9Z,12Z)); PA(20:3(6,8,11)-OH(5)/18:3(6Z,9Z,12Z)); PA(20:3(6,8,11)-OH(5)/18:3(9Z,12Z,15Z)); PA(20:3(6,8,11)-OH(5)/18:4(6Z,9Z,12Z,15Z)); PA(20:3(6,8,11)-OH(5)/19:0); PA(20:3(6,8,11)-OH(5)/19:2(10Z,13Z)); PA(20:3(6,8,11)-OH(5)/20:0); PA(20:3(6,8,11)-OH(5)/20:1(11Z)); PA(20:3(6,8,11)-OH(5)/20:2(11Z,14Z)); PA(20:3(6,8,11)-OH(5)/20:3(5Z,8Z,11Z)); PA(20:3(6,8,11)-OH(5)/20:3(8Z,11Z,14Z)); PA(20:3(6,8,11)-OH(5)/20:4(5Z,8Z,11Z,14Z)); PA(20:3(6,8,11)-OH(5)/20:4(8Z,11Z,14Z,17Z)); PA(20:3(6,8,11)-OH(5)/20:5(5Z,8Z,11Z,14Z,17Z)); PA(20:3(6,8,11)-OH(5)/21:0); PA(20:3(6,8,11)-OH(5)/22:0); PA(20:3(6,8,11)-OH(5)/22:1(13Z)); PA(20:3(6,8,11)-OH(5)/22:2(13Z,16Z)); PA(20:3(6,8,11)-OH(5)/22:4(7Z,10Z,13Z,16Z)); PA(20:3(6,8,11)-OH(5)/22:5(4Z,7Z,10Z,13Z,16Z)); PA(20:3(6,8,11)-OH(5)/22:5(7Z,10Z,13Z,16Z,19Z)); PA(20:3(6,8,11)-OH(5)/22:6(4Z,7Z,10Z,13Z,16Z,19Z)); PA(20:3(6,8,11)-OH(5)/24:0); PA(20:3(6,8,11)-OH(5)/24:1(15Z)); PA(20:3(6,8,11)-OH(5)/2:0); PA(20:3(6,8,11)-OH(5)/8:0); PA(20:3(6,8,11)-OH(5)/a-13:0); PA(20:3(6,8,11)-OH(5)/a-15:0); PA(20:3(6,8,11)-OH(5)/a-17:0); PA(20:3(6,8,11)-OH(5)/a-21:0); PA(20:3(6,8,11)-OH(5)/a-25:0); PA(20:3(6,8,11)-OH(5)/i-12:0); PA(20:3(6,8,11)-OH(5)/i-13:0); PA(20:3(6,8,11)-OH(5)/i-14:0); PA(20:3(6,8,11)-OH(5)/i-15:0); PA(20:3(6,8,11)-OH(5)/i-16:0); PA(20:3(6,8,11)-OH(5)/i-17:0); PA(20:3(6,8,11)-OH(5)/i-18:0); PA(20:3(6,8,11)-OH(5)/i-19:0); PA(20:3(6,8,11)-OH(5)/i-20:0); PA(20:3(6,8,11)-OH(5)/i-21:0); PA(20:3(6,8,11)-OH(5)/i-22:0); PA(20:3(6,8,11)-OH(5)/i-24:0); PA(20:3(6,8,11)-OH(5)/P-16:0); PA(20:3(8Z,11Z,14Z)-2OH(5,6)/10:0); PA(20:3(8Z,11Z,14Z)-2OH(5,6)/12:0); PA(20:3(8Z,11Z,14Z)-2OH(5,6)/13:0); PA(20:3(8Z,11Z,14Z)-2OH(5,6)/14:0); PA(20:3(8Z,11Z,14Z)-2OH(5,6)/14:1(9Z)); PA(20:3(8Z,11Z,14Z)-2OH(5,6)/15:0); PA(20:3(8Z,11Z,14Z)-2OH(5,6)/16:0); PA(20:3(8Z,11Z,14Z)-2OH(5,6)/16:1(9Z)); PA(20:3(8Z,11Z,14Z)-2OH(5,6)/17:0); PA(20:3(8Z,11Z,14Z)-2OH(5,6)/18:0); PA(20:3(8Z,11Z,14Z)-2OH(5,6)/18:1(11Z)); PA(20:3(8Z,11Z,14Z)-2OH(5,6)/18:1(9Z)); PA(20:3(8Z,11Z,14Z)-2OH(5,6)/18:2(9Z,11Z)); PA(20:3(8Z,11Z,14Z)-2OH(5,6)/18:2(9Z,12Z)); PA(20:3(8Z,11Z,14Z)-2OH(5,6)/18:3(6Z,9Z,12Z)); PA(20:3(8Z,11Z,14Z)-2OH(5,6)/18:3(9Z,12Z,15Z)); PA(20:3(8Z,11Z,14Z)-2OH(5,6)/18:4(6Z,9Z,12Z,15Z)); PA(20:3(8Z,11Z,14Z)-2OH(5,6)/19:0); PA(20:3(8Z,11Z,14Z)-2OH(5,6)/19:2(10Z,13Z)); PA(20:3(8Z,11Z,14Z)-2OH(5,6)/20:0); PA(20:3(8Z,11Z,14Z)-2OH(5,6)/20:1(11Z)); PA(20:3(8Z,11Z,14Z)-2OH(5,6)/20:2(11Z,14Z)); PA(20:3(8Z,11Z,14Z)-2OH(5,6)/20:3(5Z,8Z,11Z)); PA(20:3(8Z,11Z,14Z)-2OH(5,6)/20:3(8Z,11Z,14Z)); PA(20:3(8Z,11Z,14Z)-2OH(5,6)/20:4(5Z,8Z,11Z,14Z)); PA(20:3(8Z,11Z,14Z)-2OH(5,6)/20:4(8Z,11Z,14Z,17Z)); PA(20:3(8Z,11Z,14Z)-2OH(5,6)/20:5(5Z,8Z,11Z,14Z,17Z)); PA(20:3(8Z,11Z,14Z)-2OH(5,6)/21:0); PA(20:3(8Z,11Z,14Z)-2OH(5,6)/22:0); PA(20:3(8Z,11Z,14Z)-2OH(5,6)/22:1(13Z)); PA(20:3(8Z,11Z,14Z)-2OH(5,6)/22:2(13Z,16Z)); PA(20:3(8Z,11Z,14Z)-2OH(5,6)/22:4(7Z,10Z,13Z,16Z)); PA(20:3(8Z,11Z,14Z)-2OH(5,6)/22:5(4Z,7Z,10Z,13Z,16Z)); PA(20:3(8Z,11Z,14Z)-2OH(5,6)/22:5(7Z,10Z,13Z,16Z,19Z)); PA(20:3(8Z,11Z,14Z)-2OH(5,6)/22:6(4Z,7Z,10Z,13Z,16Z,19Z)); PA(20:3(8Z,11Z,14Z)-2OH(5,6)/24:0); PA(20:3(8Z,11Z,14Z)-2OH(5,6)/24:1(15Z)); PA(20:3(8Z,11Z,14Z)-2OH(5,6)/2:0); PA(20:3(8Z,11Z,14Z)-2OH(5,6)/8:0); PA(20:3(8Z,11Z,14Z)-2OH(5,6)/a-13:0); PA(20:3(8Z,11Z,14Z)-2OH(5,6)/a-15:0); PA(20:3(8Z,11Z,14Z)-2OH(5,6)/a-17:0); PA(20:3(8Z,11Z,14Z)-2OH(5,6)/a-21:0); PA(20:3(8Z,11Z,14Z)-2OH(5,6)/a-25:0); PA(20:3(8Z,11Z,14Z)-2OH(5,6)/i-12:0); PA(20:3(8Z,11Z,14Z)-2OH(5,6)/i-13:0); PA(20:3(8Z,11Z,14Z)-2OH(5,6)/i-14:0); PA(20:3(8Z,11Z,14Z)-2OH(5,6)/i-15:0); PA(20:3(8Z,11Z,14Z)-2OH(5,6)/i-16:0); PA(20:3(8Z,11Z,14Z)-2OH(5,6)/i-17:0); PA(20:3(8Z,11Z,14Z)-2OH(5,6)/i-18:0); PA(20:3(8Z,11Z,14Z)-2OH(5,6)/i-19:0); PA(20:3(8Z,11Z,14Z)-2OH(5,6)/i-20:0); PA(20:3(8Z,11Z,14Z)-2OH(5,6)/i-21:0); PA(20:3(8Z,11Z,14Z)-2OH(5,6)/i-22:0); PA(20:3(8Z,11Z,14Z)-2OH(5,6)/i-24:0); PA(20:3(8Z,11Z,14Z)-2OH(5,6)/P-16:0); PA(20:3(8Z,11Z,14Z)-O(5,6)/10:0); PA(20:3(8Z,11Z,14Z)-O(5,6)/12:0); PA(20:3(8Z,11Z,14Z)-O(5,6)/13:0); PA(20:3(8Z,11Z,14Z)-O(5,6)/14:0); PA(20:3(8Z,11Z,14Z)-O(5,6)/14:1(9Z)); PA(20:3(8Z,11Z,14Z)-O(5,6)/15:0); PA(20:3(8Z,11Z,14Z)-O(5,6)/16:0); PA(20:3(8Z,11Z,14Z)-O(5,6)/16:1(9Z)); PA(20:3(8Z,11Z,14Z)-O(5,6)/17:0); PA(20:3(8Z,11Z,14Z)-O(5,6)/18:0); PA(20:3(8Z,11Z,14Z)-O(5,6)/18:1(11Z)); PA(20:3(8Z,11Z,14Z)-O(5,6)/18:1(9Z)); PA(20:3(8Z,11Z,14Z)-O(5,6)/18:2(9Z,11Z)); PA(20:3(8Z,11Z,14Z)-O(5,6)/18:2(9Z,12Z)); PA(20:3(8Z,11Z,14Z)-O(5,6)/18:3(6Z,9Z,12Z)); PA(20:3(8Z,11Z,14Z)-O(5,6)/18:3(9Z,12Z,15Z)); PA(20:3(8Z,11Z,14Z)-O(5,6)/18:4(6Z,9Z,12Z,15Z)); PA(20:3(8Z,11Z,14Z)-O(5,6)/19:0); PA(20:3(8Z,11Z,14Z)-O(5,6)/19:2(10Z,13Z)); PA(20:3(8Z,11Z,14Z)-O(5,6)/20:0); PA(20:3(8Z,11Z,14Z)-O(5,6)/20:1(11Z)); PA(20:3(8Z,11Z,14Z)-O(5,6)/20:2(11Z,14Z)); PA(20:3(8Z,11Z,14Z)-O(5,6)/20:3(5Z,8Z,11Z)); PA(20:3(8Z,11Z,14Z)-O(5,6)/20:3(8Z,11Z,14Z)); PA(20:3(8Z,11Z,14Z)-O(5,6)/20:4(5Z,8Z,11Z,14Z)); PA(20:3(8Z,11Z,14Z)-O(5,6)/20:4(8Z,11Z,14Z,17Z)); PA(20:3(8Z,11Z,14Z)-O(5,6)/20:5(5Z,8Z,11Z,14Z,17Z)); PA(20:3(8Z,11Z,14Z)-O(5,6)/21:0); PA(20:3(8Z,11Z,14Z)-O(5,6)/22:0); PA(20:3(8Z,11Z,14Z)-O(5,6)/22:1(13Z)); PA(20:3(8Z,11Z,14Z)-O(5,6)/22:2(13Z,16Z)); PA(20:3(8Z,11Z,14Z)-O(5,6)/22:4(7Z,10Z,13Z,16Z)); PA(20:3(8Z,11Z,14Z)-O(5,6)/22:5(4Z,7Z,10Z,13Z,16Z)); PA(20:3(8Z,11Z,14Z)-O(5,6)/22:5(7Z,10Z,13Z,16Z,19Z)); PA(20:3(8Z,11Z,14Z)-O(5,6)/22:6(4Z,7Z,10Z,13Z,16Z,19Z)); PA(20:3(8Z,11Z,14Z)-O(5,6)/24:0); PA(20:3(8Z,11Z,14Z)-O(5,6)/24:1(15Z)); PA(20:3(8Z,11Z,14Z)-O(5,6)/2:0); PA(20:3(8Z,11Z,14Z)-O(5,6)/8:0); PA(20:3(8Z,11Z,14Z)-O(5,6)/a-13:0); PA(20:3(8Z,11Z,14Z)-O(5,6)/a-15:0); PA(20:3(8Z,11Z,14Z)-O(5,6)/a-17:0); PA(20:3(8Z,11Z,14Z)-O(5,6)/a-21:0); PA(20:3(8Z,11Z,14Z)-O(5,6)/a-25:0); PA(20:3(8Z,11Z,14Z)-O(5,6)/i-12:0); PA(20:3(8Z,11Z,14Z)-O(5,6)/i-13:0); PA(20:3(8Z,11Z,14Z)-O(5,6)/i-14:0); PA(20:3(8Z,11Z,14Z)-O(5,6)/i-15:0); PA(20:3(8Z,11Z,14Z)-O(5,6)/i-16:0); PA(20:3(8Z,11Z,14Z)-O(5,6)/i-17:0); PA(20:3(8Z,11Z,14Z)-O(5,6)/i-18:0); PA(20:3(8Z,11Z,14Z)-O(5,6)/i-19:0); PA(20:3(8Z,11Z,14Z)-O(5,6)/i-20:0); PA(20:3(8Z,11Z,14Z)-O(5,6)/i-21:0); PA(20:3(8Z,11Z,14Z)-O(5,6)/i-22:0); PA(20:3(8Z,11Z,14Z)-O(5,6)/i-24:0); PA(20:3(8Z,11Z,14Z)-O(5,6)/P-16:0); PA(20:3(8Z,11Z,14Z)/14:0); PA(20:3(8Z,11Z,14Z)/14:1(9Z)); PA(20:3(8Z,11Z,14Z)/15:0); PA(20:3(8Z,11Z,14Z)/16:0); PA(20:3(8Z,11Z,14Z)/16:1(9Z)); PA(20:3(8Z,11Z,14Z)/18:0); PA(20:3(8Z,11Z,14Z)/18:1(11Z)); PA(20:3(8Z,11Z,14Z)/18:1(12Z)-2OH(9,10)); PA(20:3(8Z,11Z,14Z)/18:1(12Z)-O(9S,10R)); PA(20:3(8Z,11Z,14Z)/18:1(9Z)); PA(20:3(8Z,11Z,14Z)/18:1(9Z)-O(12,13)); PA(20:3(8Z,11Z,14Z)/18:2(10E,12Z)+=O(9)); PA(20:3(8Z,11Z,14Z)/18:2(9Z,11E)+=O(13)); PA(20:3(8Z,11Z,14Z)/18:2(9Z,12Z)); PA(20:3(8Z,11Z,14Z)/18:3(10,12,15)-OH(9)); PA(20:3(8Z,11Z,14Z)/18:3(6Z,9Z,12Z)); PA(20:3(8Z,11Z,14Z)/18:3(9,11,15)-OH(13)); PA(20:3(8Z,11Z,14Z)/18:3(9Z,12Z,15Z)); PA(20:3(8Z,11Z,14Z)/18:4(6Z,9Z,12Z,15Z)); PA(20:3(8Z,11Z,14Z)/20:0); PA(20:3(8Z,11Z,14Z)/20:1(11Z)); PA(20:3(8Z,11Z,14Z)/20:2(11Z,14Z)); PA(20:3(8Z,11Z,14Z)/20:3(5Z,11Z,14Z)-O(8,9)); PA(20:3(8Z,11Z,14Z)/20:3(5Z,8Z,11Z)); PA(20:3(8Z,11Z,14Z)/20:3(5Z,8Z,11Z)-O(14R,15S)); PA(20:3(8Z,11Z,14Z)/20:3(5Z,8Z,14Z)-O(11S,12R)); PA(20:3(8Z,11Z,14Z)/20:3(6,8,11)-OH(5)); PA(20:3(8Z,11Z,14Z)/20:3(8Z,11Z,14Z)); PA(20:3(8Z,11Z,14Z)/20:3(8Z,11Z,14Z)-2OH(5,6)); PA(20:3(8Z,11Z,14Z)/20:3(8Z,11Z,14Z)-O(5,6)); PA(20:3(8Z,11Z,14Z)/20:4(5E,8Z,12Z,14Z)-OH(11R)); PA(20:3(8Z,11Z,14Z)/20:4(5Z,7E,11Z,14Z)-OH(9)); PA(20:3(8Z,11Z,14Z)/20:4(5Z,8Z,10E,14Z)-OH(12S)); PA(20:3(8Z,11Z,14Z)/20:4(5Z,8Z,11Z,13E)+=O(15)); PA(20:3(8Z,11Z,14Z)/20:4(5Z,8Z,11Z,13E)-OH(15S)); PA(20:3(8Z,11Z,14Z)/20:4(5Z,8Z,11Z,14Z)); PA(20:3(8Z,11Z,14Z)/20:4(5Z,8Z,11Z,14Z)-OH(16R)); PA(20:3(8Z,11Z,14Z)/20:4(5Z,8Z,11Z,14Z)-OH(17)); PA(20:3(8Z,11Z,14Z)/20:4(5Z,8Z,11Z,14Z)-OH(18R)); PA(20:3(8Z,11Z,14Z)/20:4(5Z,8Z,11Z,14Z)-OH(19S)); PA(20:3(8Z,11Z,14Z)/20:4(5Z,8Z,11Z,14Z)-OH(20)); PA(20:3(8Z,11Z,14Z)/20:4(6E,8Z,11Z,13E)-2OH(5S,15S)); PA(20:3(8Z,11Z,14Z)/20:4(6E,8Z,11Z,14Z)+=O(5)); PA(20:3(8Z,11Z,14Z)/20:4(6E,8Z,11Z,14Z)-OH(5S)); PA(20:3(8Z,11Z,14Z)/20:4(6Z,8E,10E,14Z)-2OH(5S,12R)); PA(20:3(8Z,11Z,14Z)/20:4(7E,9E,11Z,13E)-3OH(5S,6R,15S)); PA(20:3(8Z,11Z,14Z)/20:4(8Z,11Z,14Z,17Z)); PA(20:3(8Z,11Z,14Z)/20:4(8Z,11Z,14Z,17Z)-2OH(5S,6R)); PA(20:3(8Z,11Z,14Z)/20:5(5Z,8Z,10E,14Z,17Z)-OH(12)); PA(20:3(8Z,11Z,14Z)/20:5(5Z,8Z,11Z,14Z,16E)-OH(18)); PA(20:3(8Z,11Z,14Z)/20:5(5Z,8Z,11Z,14Z,16E)-OH(18R)); PA(20:3(8Z,11Z,14Z)/20:5(5Z,8Z,11Z,14Z,17Z)); PA(20:3(8Z,11Z,14Z)/20:5(6E,8Z,11Z,14Z,17Z)-OH(5)); PA(20:3(8Z,11Z,14Z)/20:5(7Z,9Z,11E,13E,17Z)-3OH(5,6,15)); PA(20:3(8Z,11Z,14Z)/22:0); PA(20:3(8Z,11Z,14Z)/22:1(13Z)); PA(20:3(8Z,11Z,14Z)/22:2(13Z,16Z)); PA(20:3(8Z,11Z,14Z)/22:4(7Z,10Z,13Z,16Z)); PA(20:3(8Z,11Z,14Z)/22:5(4Z,7Z,10Z,13Z,16Z)); PA(20:3(8Z,11Z,14Z)/22:5(4Z,7Z,10Z,13Z,19Z)-O(16,17)); PA(20:3(8Z,11Z,14Z)/22:5(7Z,10Z,13Z,16Z,19Z)); PA(20:3(8Z,11Z,14Z)/22:6(4Z,7Z,10Z,12E,16Z,19Z)-OH(14)); PA(20:3(8Z,11Z,14Z)/22:6(4Z,7Z,10Z,13E,15E,19Z)-OH(17)); PA(20:3(8Z,11Z,14Z)/22:6(4Z,7Z,10Z,13Z,16Z,19Z)); PA(20:3(8Z,11Z,14Z)/22:6(4Z,7Z,11E,13Z,15E,19Z)-2OH(10S,17)); PA(20:3(8Z,11Z,14Z)/22:6(4Z,8Z,10Z,13Z,16Z,19Z)-OH(7)); PA(20:3(8Z,11Z,14Z)/22:6(5Z,7Z,10Z,13Z,16Z,19Z)-OH(4)); PA(20:3(8Z,11Z,14Z)/22:6(5Z,8E,10Z,13Z,15E,19Z)-2OH(7S, 17S)); PA(20:3(8Z,11Z,14Z)/24:0); PA(20:3(8Z,11Z,14Z)/24:1(15Z)); PA(20:3(8Z,11Z,14Z)/5-iso PGF2VI); PA(20:3(8Z,11Z,14Z)/6 keto-PGF1alpha); PA(20:3(8Z,11Z,14Z)/LTE4); PA(20:3(8Z,11Z,14Z)/PGD1); PA(20:3(8Z,11Z,14Z)/PGD2); PA(20:3(8Z,11Z,14Z)/PGE1); PA(20:3(8Z,11Z,14Z)/PGE2); PA(20:3(8Z,11Z,14Z)/PGF1alpha); PA(20:3(8Z,11Z,14Z)/PGF2alpha); PA(20:3(8Z,11Z,14Z)/PGJ2); PA(20:3(8Z,11Z,14Z)/TXB2); PA(20:4(5E,8Z,12Z,14Z)-OH(11R)/10:0); PA(20:4(5E,8Z,12Z,14Z)-OH(11R)/12:0); PA(20:4(5E,8Z,12Z,14Z)-OH(11R)/13:0); PA(20:4(5E,8Z,12Z,14Z)-OH(11R)/14:0); PA(20:4(5E,8Z,12Z,14Z)-OH(11R)/14:1(9Z)); PA(20:4(5E,8Z,12Z,14Z)-OH(11R)/15:0); PA(20:4(5E,8Z,12Z,14Z)-OH(11R)/16:0); PA(20:4(5E,8Z,12Z,14Z)-OH(11R)/16:1(9Z)); PA(20:4(5E,8Z,12Z,14Z)-OH(11R)/17:0); PA(20:4(5E,8Z,12Z,14Z)-OH(11R)/18:0); PA(20:4(5E,8Z,12Z,14Z)-OH(11R)/18:1(11Z)); PA(20:4(5E,8Z,12Z,14Z)-OH(11R)/18:1(9Z)); PA(20:4(5E,8Z,12Z,14Z)-OH(11R)/18:2(9Z,11Z)); PA(20:4(5E,8Z,12Z,14Z)-OH(11R)/18:2(9Z,12Z)); PA(20:4(5E,8Z,12Z,14Z)-OH(11R)/18:3(6Z,9Z,12Z)); PA(20:4(5E,8Z,12Z,14Z)-OH(11R)/18:3(9Z,12Z,15Z)); PA(20:4(5E,8Z,12Z,14Z)-OH(11R)/18:4(6Z,9Z,12Z,15Z)); PA(20:4(5E,8Z,12Z,14Z)-OH(11R)/19:0); PA(20:4(5E,8Z,12Z,14Z)-OH(11R)/19:2(10Z,13Z)); PA(20:4(5E,8Z,12Z,14Z)-OH(11R)/20:0); PA(20:4(5E,8Z,12Z,14Z)-OH(11R)/20:1(11Z)); PA(20:4(5E,8Z,12Z,14Z)-OH(11R)/20:2(11Z,14Z)); PA(20:4(5E,8Z,12Z,14Z)-OH(11R)/20:3(5Z,8Z,11Z)); PA(20:4(5E,8Z,12Z,14Z)-OH(11R)/20:3(8Z,11Z,14Z)); PA(20:4(5E,8Z,12Z,14Z)-OH(11R)/20:4(5Z,8Z,11Z,14Z)); PA(20:4(5E,8Z,12Z,14Z)-OH(11R)/20:4(8Z,11Z,14Z,17Z)); PA(20:4(5E,8Z,12Z,14Z)-OH(11R)/20:5(5Z,8Z,11Z,14Z,17Z)); PA(20:4(5E,8Z,12Z,14Z)-OH(11R)/21:0); PA(20:4(5E,8Z,12Z,14Z)-OH(11R)/22:0); PA(20:4(5E,8Z,12Z,14Z)-OH(11R)/22:1(13Z)); PA(20:4(5E,8Z,12Z,14Z)-OH(11R)/22:2(13Z,16Z)); PA(20:4(5E,8Z,12Z,14Z)-OH(11R)/22:4(7Z,10Z,13Z,16Z)); PA(20:4(5E,8Z,12Z,14Z)-OH(11R)/22:5(4Z,7Z,10Z,13Z,16Z)); PA(20:4(5E,8Z,12Z,14Z)-OH(11R)/22:5(7Z,10Z,13Z,16Z,19Z)); PA(20:4(5E,8Z,12Z,14Z)-OH(11R)/22:6(4Z,7Z,10Z,13Z,16Z,19Z)); PA(20:4(5E,8Z,12Z,14Z)-OH(11R)/24:0); PA(20:4(5E,8Z,12Z,14Z)-OH(11R)/24:1(15Z)); PA(20:4(5E,8Z,12Z,14Z)-OH(11R)/2:0); PA(20:4(5E,8Z,12Z,14Z)-OH(11R)/8:0); PA(20:4(5E,8Z,12Z,14Z)-OH(11R)/a-13:0); PA(20:4(5E,8Z,12Z,14Z)-OH(11R)/a-15:0); PA(20:4(5E,8Z,12Z,14Z)-OH(11R)/a-17:0); PA(20:4(5E,8Z,12Z,14Z)-OH(11R)/a-21:0); PA(20:4(5E,8Z,12Z,14Z)-OH(11R)/a-25:0); PA(20:4(5E,8Z,12Z,14Z)-OH(11R)/i-12:0); PA(20:4(5E,8Z,12Z,14Z)-OH(11R)/i-13:0); PA(20:4(5E,8Z,12Z,14Z)-OH(11R)/i-14:0); PA(20:4(5E,8Z,12Z,14Z)-OH(11R)/i-15:0); PA(20:4(5E,8Z,12Z,14Z)-OH(11R)/i-16:0); PA(20:4(5E,8Z,12Z,14Z)-OH(11R)/i-17:0); PA(20:4(5E,8Z,12Z,14Z)-OH(11R)/i-18:0); PA(20:4(5E,8Z,12Z,14Z)-OH(11R)/i-19:0); PA(20:4(5E,8Z,12Z,14Z)-OH(11R)/i-20:0); PA(20:4(5E,8Z,12Z,14Z)-OH(11R)/i-21:0); PA(20:4(5E,8Z,12Z,14Z)-OH(11R)/i-22:0); PA(20:4(5E,8Z,12Z,14Z)-OH(11R)/i-24:0); PA(20:4(5E,8Z,12Z,14Z)-OH(11R)/P-16:0); PA(20:4(5Z,7E,11Z,14Z)-OH(9)/10:0); PA(20:4(5Z,7E,11Z,14Z)-OH(9)/12:0); PA(20:4(5Z,7E,11Z,14Z)-OH(9)/13:0); PA(20:4(5Z,7E,11Z,14Z)-OH(9)/14:0); PA(20:4(5Z,7E,11Z,14Z)-OH(9)/14:1(9Z)); PA(20:4(5Z,7E,11Z,14Z)-OH(9)/15:0); PA(20:4(5Z,7E,11Z,14Z)-OH(9)/16:0); PA(20:4(5Z,7E,11Z,14Z)-OH(9)/16:1(9Z)); PA(20:4(5Z,7E,11Z,14Z)-OH(9)/17:0); PA(20:4(5Z,7E,11Z,14Z)-OH(9)/18:0); PA(20:4(5Z,7E,11Z,14Z)-OH(9)/18:1(11Z)); PA(20:4(5Z,7E,11Z,14Z)-OH(9)/18:1(9Z)); PA(20:4(5Z,7E,11Z,14Z)-OH(9)/18:2(9Z,11Z)); PA(20:4(5Z,7E,11Z,14Z)-OH(9)/18:2(9Z,12Z)); PA(20:4(5Z,7E,11Z,14Z)-OH(9)/18:3(6Z,9Z,12Z)); PA(20:4(5Z,7E,11Z,14Z)-OH(9)/18:3(9Z,12Z,15Z)); PA(20:4(5Z,7E,11Z,14Z)-OH(9)/18:4(6Z,9Z,12Z,15Z)); PA(20:4(5Z,7E,11Z,14Z)-OH(9)/19:0); PA(20:4(5Z,7E,11Z,14Z)-OH(9)/19:2(10Z,13Z)); PA(20:4(5Z,7E,11Z,14Z)-OH(9)/20:0); PA(20:4(5Z,7E,11Z,14Z)-OH(9)/20:1(11Z)); PA(20:4(5Z,7E,11Z,14Z)-OH(9)/20:2(11Z,14Z)); PA(20:4(5Z,7E,11Z,14Z)-OH(9)/20:3(5Z,8Z,11Z)); PA(20:4(5Z,7E,11Z,14Z)-OH(9)/20:3(8Z,11Z,14Z)); PA(20:4(5Z,7E,11Z,14Z)-OH(9)/20:4(5Z,8Z,11Z,14Z)); PA(20:4(5Z,7E,11Z,14Z)-OH(9)/20:4(8Z,11Z,14Z,17Z)); PA(20:4(5Z,7E,11Z,14Z)-OH(9)/20:5(5Z,8Z,11Z,14Z,17Z)); PA(20:4(5Z,7E,11Z,14Z)-OH(9)/21:0); PA(20:4(5Z,7E,11Z,14Z)-OH(9)/22:0); PA(20:4(5Z,7E,11Z,14Z)-OH(9)/22:1(13Z)); PA(20:4(5Z,7E,11Z,14Z)-OH(9)/22:2(13Z,16Z)); PA(20:4(5Z,7E,11Z,14Z)-OH(9)/22:4(7Z,10Z,13Z,16Z)); PA(20:4(5Z,7E,11Z,14Z)-OH(9)/22:5(4Z,7Z,10Z,13Z,16Z)); PA(20:4(5Z,7E,11Z,14Z)-OH(9)/22:5(7Z,10Z,13Z,16Z,19Z)); PA(20:4(5Z,7E,11Z,14Z)-OH(9)/22:6(4Z,7Z,10Z,13Z,16Z,19Z)); PA(20:4(5Z,7E,11Z,14Z)-OH(9)/24:0); PA(20:4(5Z,7E,11Z,14Z)-OH(9)/24:1(15Z)); PA(20:4(5Z,7E,11Z,14Z)-OH(9)/2:0); PA(20:4(5Z,7E,11Z,14Z)-OH(9)/8:0); PA(20:4(5Z,7E,11Z,14Z)-OH(9)/a-13:0); PA(20:4(5Z,7E,11Z,14Z)-OH(9)/a-15:0); PA(20:4(5Z,7E,11Z,14Z)-OH(9)/a-17:0); PA(20:4(5Z,7E,11Z,14Z)-OH(9)/a-21:0); PA(20:4(5Z,7E,11Z,14Z)-OH(9)/a-25:0); PA(20:4(5Z,7E,11Z,14Z)-OH(9)/i-12:0); PA(20:4(5Z,7E,11Z,14Z)-OH(9)/i-13:0); PA(20:4(5Z,7E,11Z,14Z)-OH(9)/i-14:0); PA(20:4(5Z,7E,11Z,14Z)-OH(9)/i-15:0); PA(20:4(5Z,7E,11Z,14Z)-OH(9)/i-16:0); PA(20:4(5Z,7E,11Z,14Z)-OH(9)/i-17:0); PA(20:4(5Z,7E,11Z,14Z)-OH(9)/i-18:0); PA(20:4(5Z,7E,11Z,14Z)-OH(9)/i-19:0); PA(20:4(5Z,7E,11Z,14Z)-OH(9)/i-20:0); PA(20:4(5Z,7E,11Z,14Z)-OH(9)/i-21:0); PA(20:4(5Z,7E,11Z,14Z)-OH(9)/i-22:0); PA(20:4(5Z,7E,11Z,14Z)-OH(9)/i-24:0); PA(20:4(5Z,7E,11Z,14Z)-OH(9)/P-16:0); PA(20:4(5Z,8Z,10E,14Z)-OH(12S)/10:0); PA(20:4(5Z,8Z,10E,14Z)-OH(12S)/12:0); PA(20:4(5Z,8Z,10E,14Z)-OH(12S)/13:0); PA(20:4(5Z,8Z,10E,14Z)-OH(12S)/14:0); PA(20:4(5Z,8Z,10E,14Z)-OH(12S)/14:1(9Z)); PA(20:4(5Z,8Z,10E,14Z)-OH(12S)/15:0); PA(20:4(5Z,8Z,10E,14Z)-OH(12S)/16:0); PA(20:4(5Z,8Z,10E,14Z)-OH(12S)/16:1(9Z)); PA(20:4(5Z,8Z,10E,14Z)-OH(12S)/17:0); PA(20:4(5Z,8Z,10E,14Z)-OH(12S)/18:0); PA(20:4(5Z,8Z,10E,14Z)-OH(12S)/18:1(11Z)); PA(20:4(5Z,8Z,10E,14Z)-OH(12S)/18:1(9Z)); PA(20:4(5Z,8Z,10E,14Z)-OH(12S)/18:2(9Z,11Z)); PA(20:4(5Z,8Z,10E,14Z)-OH(12S)/18:2(9Z,12Z))